One subsystem of Lactobacillus odoratitofui DSM 19909 = JCM 15043 (Tjmoutinho/Lactobacillus), a genome-scale metabolic model of Secundilactobacillus odoratitofui DSM 19909 = JCM 15043: 7 reactions and 9 genes.
The model file names no subsystems; reactions are grouped by the subsystem or pathway that their identifiers have in BiGG, VMH, KEGG or MetaCyc, so a group may be only a fragment of its pathway.

- ATP + Thiamin <=> AMP + TPP + H+ in the cytosol. ATP:thiamine diphosphotransferase (EC 2.7.6.2), encoded by 1423776_._4_._peg_._991.
- ATP + H+ + Thiamine phosphate <=> ADP + TPP in the cytosol. ATP:thiamin-phosphate phosphotransferase (EC 2.7.4.16), encoded by 1423776_._4_._peg_._1021.
- H2O + Thiamin => H+ + Toxopyrimidine + 4-Methyl-5--2-hydroxyethyl-thiazole in the cytosol. Thiamin hydrolase (EC 3.5.99.2), encoded by 1423776_._4_._peg_._1469 or 1423776_._4_._peg_._2340.
- ATP + Toxopyrimidine <=> ADP + H+ + 4-Amino-5-phosphomethyl-2-methylpyrimidine in the cytosol. ATP:4-amino-5-hydroxymethyl-2-methylpyrimidine 5-phosphotransferase (EC 2.7.1.49), encoded by 1423776_._4_._peg_._1771 or 1423776_._4_._peg_._472.
- ATP + H+ + 4-Amino-5-phosphomethyl-2-methylpyrimidine <=> ADP + 4-Amino-2-methyl-5-diphosphomethylpyrimidine in the cytosol. ATP:4-amino-2-methyl-5-phosphomethylpyrimidine phosphotransferase (EC 2.7.4.7), encoded by 1423776_._4_._peg_._1771 or 1423776_._4_._peg_._472.
- 4-Methyl-5--2-phosphoethyl-thiazole + 4-Amino-2-methyl-5-diphosphomethylpyrimidine <=> PPi + Thiamine phosphate in the cytosol. 2-methyl-4-amino-5-hydroxymethylpyrimidine-diphosphate:4-methyl-5-(2-phosphoethyl)-thiazole 2-methyl-4-aminopyridine-5-methenyltransferase (EC 2.5.1.3), encoded by 1423776_._4_._peg_._1138 or 1423776_._4_._peg_._471.
- ATP + 4-Methyl-5--2-hydroxyethyl-thiazole <=> ADP + H+ + 4-Methyl-5--2-phosphoethyl-thiazole in the cytosol. ATP:4-methyl-5-(2-hydroxyethyl)-thiazole 2-phosphotransferase (EC 2.7.1.50), encoded by 1423776_._4_._peg_._473.

Genes: 1423776_._4_._peg_._1138, 1423776_._4_._peg_._471, 1423776_._4_._peg_._1771, 1423776_._4_._peg_._472, 1423776_._4_._peg_._991, 1423776_._4_._peg_._1469, 1423776_._4_._peg_._2340, 1423776_._4_._peg_._473, 1423776_._4_._peg_._1021

Subsystem: Thiamine metabolism